A KEGG organism pathway
Organism: Klebsiella sp. LTGPAF-6F (Prokaryotes > Bacteria > Enterobacteria > Klebsiella)
Genes are placed on KEGG's reference pathway by orthology. The organism may not use every step.

Reactions:
  Daidzin => Daidzein. Daidzin + H2O <=> Daidzein + beta-D-Glucose (R13051, EC 3.2.1.21). Catalysed by beta-glucosidase: BJF97_12705, BJF97_17630, BJF97_19795.
  Genistin => Genistein. Genistin + H2O <=> Genistein + beta-D-Glucose (R13052, EC 3.2.1.21). Catalysed by beta-glucosidase: BJF97_12705, BJF97_17630, BJF97_19795.
  Isoquercitrin => Quercetin. Isoquercitrin + H2O <=> Quercetin + beta-D-Glucose (R13065, EC 3.2.1.21). Catalysed by beta-glucosidase: BJF97_12705, BJF97_17630, BJF97_19795.
  Naringenin 7-O-beta-D-glucoside => Naringenin. Naringenin 7-O-beta-D-glucoside + H2O <=> Naringenin + beta-D-Glucose (R13081, EC 3.2.1.21). Catalysed by beta-glucosidase: BJF97_12705, BJF97_17630, BJF97_19795.

Name of this pathway: Degradation of flavonoids - Klebsiella sp. LTGPAF-6F
KEGG pathway kll00946
Class: Metabolism > Biosynthesis of other secondary metabolites
